Glycine, serine, alanine, and threonine metabolism in Lactobacillus plantarum subsp plantarum NC8
Subsystem of AGORA2 Lactobacillus plantarum subsp plantarum NC8, a genome-scale metabolic model of Lactobacillus plantarum subsp plantarum NC8, version 2.01. It holds 17 reactions and 30 genes.
Reactions are grouped by the subsystem they have in other AGORA2 strains.

1. aspartate kinase, irreversible
   L-aspartate + ATP => 4-Phospho-L-aspartate + ADP  (cytoplasm)
   Genes: 1036177.3.1452.peg or 1036177.3.2599.peg or 1036177.3.37.peg

2. aspartate-semialdehyde dehydrogenase, EC 1.2.1.11
   L-Aspartate 4-semialdehyde + NADP+ + phosphate <=> 4-Phospho-L-aspartate + H+ + NADPH  (cytoplasm)
   Genes: 1036177.3.2748_2.peg

3. choline dehydrogenase, EC 1.1.1.-, 1.1.1.1
   Choline + NAD+ => betaine aldehyde + H+ + NADH  (cytoplasm)
   Genes: C7M33_RS01395 or WP_003640388.1 or WP_003643658.1 or C7M33_RS09815 or NC8_RS04290 or NC8_RS14650 or WP_003644328.1 or C7M33_RS07120 or NC8_RS02740 or NC8_RS09785

4. glycine cleavage complex, EC 2.1.2.10
   S-Aminomethyldihydrolipoylprotein + 5,6,7,8-Tetrahydrofolate => Dihydrolipolprotein + 5,10-Methylenetetrahydrofolate + Ammonium  (cytoplasm)
   Genes: (NC8_RS04165 and unknown gene) or WP_003642593.1 or NC8_RS14010

5. glycine-cleavage complex, EC 1.8.1.4
   Dihydrolipolprotein + NAD+ => H+ + Lipoylprotein + NADH  (cytoplasm)
   Genes: (NC8_RS04165 and unknown genes and NC8_RS04165 and unknown gene)

6. Glycine Hydroxymethyltransferase, Reversible, EC 2.1.2.1
   L-serine + 5,6,7,8-Tetrahydrofolate <=> Glycine + H2O + 5,10-Methylenetetrahydrofolate  (cytoplasm)
   Genes: 1036177.3.2662.peg

7. glycerate dehydrogenase, EC 1.1.1.29
   H+ + 3-hydroxypyruvate + NADH <=> D-glycerate + NAD+  (cytoplasm)
   Genes: NC8_RS06250 or NC8_RS06250 or NC8_RS06250

8. Glycerate dehydrogenase (NADP), EC 1.1.1.79, 1.1.1.81
   H+ + 3-hydroxypyruvate + NADPH <=> D-glycerate + NADP+  (cytoplasm)
   Genes: NC8_RS06250 or NC8_RS06250

9. homoserine dehydrogenase (NADH), EC 1.1.1.3
   L-homoserine + NAD+ <=> L-Aspartate 4-semialdehyde + H+ + NADH  (cytoplasm)
   Genes: 1036177.3.1098.peg or 1036177.3.2720.peg

10. homoserine dehydrogenase (NADPH), EC 1.1.1.3
   L-homoserine + NADP+ <=> L-Aspartate 4-semialdehyde + H+ + NADPH  (cytoplasm)
   Genes: 1036177.3.1098.peg or 1036177.3.2720.peg

11. homoserine kinase, EC 2.7.1.39
   ATP + L-homoserine => ADP + H+ + O-phosphonato-L-homoserine(2-)  (cytoplasm)
   Genes: 1036177.3.1099_6.peg

12. Threonine Synthase, EC 4.2.3.1
   H2O + O-phosphonato-L-homoserine(2-) => phosphate + L-threonine  (cytoplasm)
   Genes: 1036177.3.2892.peg

13. 3-Phospho-D-glycerateNAD+ 2-oxidoreductase, EC 1.1.1.95
   3-Phospho-D-glycerate + NAD+ <=> 3-phosphonatooxypyruvate(3-) + H+ + NADH  (cytoplasm)
   Genes: 1036177.3.2919.peg or 1036177.3.784.peg

14. Phosphoserine Transaminase, EC 2.6.1.52
   3-phosphonatooxypyruvate(3-) + L-glutamate => 2-Oxoglutarate + O-Phospho-L-serine  (cytoplasm)
   Genes: 1036177.3.785_2.peg

15. Phosphoserine Phosphatase (L-Serine), EC 3.1.3.3
   H2O + O-Phospho-L-serine => phosphate + L-serine  (cytoplasm)

16. L-Serine hydro-lyase (adding homocysteine)
   Hydrogen sulfide + L-serine => L-cysteine + H2O  (cytoplasm)
   Genes: NC8_RS03960 or WP_003641836.1

17. d_Serine deaminase, EC 4.3.1.18
   D-serine => Ammonium + Pyruvate  (cytoplasm)
   Genes: C7M33_RS02755 or NC8_RS14250

Genes: 1036177.3.2748_2.peg, 1036177.3.1452.peg, 1036177.3.2599.peg, 1036177.3.37.peg, C7M33_RS01395, WP_003640388.1, WP_003643658.1, C7M33_RS09815, NC8_RS04290, NC8_RS14650, WP_003644328.1, C7M33_RS07120, NC8_RS02740, NC8_RS09785, NC8_RS03960, WP_003641836.1, NC8_RS04165, WP_003642593.1, NC8_RS14010, 1036177.3.2662.peg, NC8_RS06250, 1036177.3.1098.peg, 1036177.3.2720.peg, 1036177.3.1099_6.peg, 1036177.3.2919.peg, 1036177.3.784.peg, 1036177.3.785_2.peg, C7M33_RS02755, NC8_RS14250, 1036177.3.2892.peg